# Pinene, camphor and geraniol degradation - Pantoea ananatis LMG 5342
KEGG pathway plf00907
Organism: Pantoea ananatis LMG 5342 (Prokaryotes > Bacteria > Enterobacteria > Pantoea)
Projected from a reference pathway through KEGG orthologs, so not all of it need apply to this organism.
Class: Metabolism > Metabolism of terpenoids and polyketides

[Reactions]
  Geraniol => Geranial. Geraniol + NADP+ <=> Geranial + NADPH + H+ (R03581, EC 1.1.1.183). Catalysed by alcohol/geraniol dehydrogenase (NADP+): yjgB (PANA5342_p10305).
  7-Methyl-3-oxo-6-octenoyl-CoA => 5-Methylhex-4-enoyl-CoA. 7-Methyl-3-oxo-6-octenoyl-CoA + CoA <=> 5-Methylhex-4-enoyl-CoA + Acetyl-CoA (R08091, EC 2.3.1.16). Catalysed by acetyl-CoA acyltransferase: fadI (PANA5342_1360), fadA (PANA5342_4227).
  (2E)-5-Methylhexa-2,4-dienoyl-CoA => 3-Hydroxy-5-methylhex-4-enoyl-CoA. (2E)-5-Methylhexa-2,4-dienoyl-CoA + H2O <=> 3-Hydroxy-5-methylhex-4-enoyl-CoA (R08093, EC 4.2.1.17). Catalysed by 3-hydroxyacyl-CoA dehydrogenase / enoyl-CoA hydratase / 3-hydroxybutyryl-CoA epimerase: fadJ (PANA5342_1361); 3-hydroxyacyl-CoA dehydrogenase / enoyl-CoA hydratase / 3-hydroxybutyryl-CoA epimerase / enoyl-CoA isomerase: fadB (PANA5342_4226).
  3-Hydroxy-5-methylhex-4-enoyl-CoA => 5-Methyl-3-oxo-4-hexenoyl-CoA. 3-Hydroxy-5-methylhex-4-enoyl-CoA + NAD+ <=> 5-Methyl-3-oxo-4-hexenoyl-CoA + NADH + H+ (R08094, EC 1.1.1.35). Catalysed by 3-hydroxyacyl-CoA dehydrogenase / enoyl-CoA hydratase / 3-hydroxybutyryl-CoA epimerase: fadJ; 3-hydroxyacyl-CoA dehydrogenase / enoyl-CoA hydratase / 3-hydroxybutyryl-CoA epimerase / enoyl-CoA isomerase: fadB.
  5-Methyl-3-oxo-4-hexenoyl-CoA => 3-Methylcrotonyl-CoA. 5-Methyl-3-oxo-4-hexenoyl-CoA + CoA <=> 3-Methylcrotonyl-CoA + Acetyl-CoA (R08095, EC 2.3.1.16). Catalysed by acetyl-CoA acyltransferase: fadI, fadA.
  cis-2-Methyl-5-isopropylhexa-2,5-dienoyl-CoA => 3-Hydroxy-2,6-dimethyl-5-methylene-heptanoyl-CoA. cis-2-Methyl-5-isopropylhexa-2,5-dienoyl-CoA + H2O <=> 3-Hydroxy-2,6-dimethyl-5-methylene-heptanoyl-CoA (R06411, EC 4.2.1.17). Catalysed by 3-hydroxyacyl-CoA dehydrogenase / enoyl-CoA hydratase / 3-hydroxybutyryl-CoA epimerase: fadJ; 3-hydroxyacyl-CoA dehydrogenase / enoyl-CoA hydratase / 3-hydroxybutyryl-CoA epimerase / enoyl-CoA isomerase: fadB.
  trans-2-Methyl-5-isopropylhexa-2,5-dienoyl-CoA => 3-Hydroxy-2,6-dimethyl-5-methylene-heptanoyl-CoA. trans-2-Methyl-5-isopropylhexa-2,5-dienoyl-CoA + H2O <=> 3-Hydroxy-2,6-dimethyl-5-methylene-heptanoyl-CoA (R06412, EC 4.2.1.17). Catalysed by 3-hydroxyacyl-CoA dehydrogenase / enoyl-CoA hydratase / 3-hydroxybutyryl-CoA epimerase: fadJ; 3-hydroxyacyl-CoA dehydrogenase / enoyl-CoA hydratase / 3-hydroxybutyryl-CoA epimerase / enoyl-CoA isomerase: fadB.
  Nerol => cis-Citral. Nerol + NADP+ <=> cis-Citral + NADPH + H+ (R08083, EC 1.1.1.183). Catalysed by alcohol/geraniol dehydrogenase (NADP+): yjgB.
